One subsystem of AGORA2 Paenibacillus sp HGH0039, a genome-scale metabolic model of Paenibacillus sp HGH0039, version 2.01: 111 reactions and 42 genes (part 2 of 2).
Reactions are grouped by the subsystem they have in other AGORA2 strains.

reaction | equation | compartment | EC | gene rule | PMID
enoyl-[acyl-carrier-protein] reductase (NADH) (n-C12:0) | H+ + NADH + trans-Dodec-2-enoyl-[acyl-carrier protein] → Dodecanoyl-ACP (n-C12:0ACP) + NAD+ | cytoplasm | 1.3.1.9 | HMPREF1207_RS09475 | -
3-oxoacyl-[acyl-carrier-protein] synthase (n-C14:0) | Dodecanoyl-ACP (n-C12:0ACP) + H+ + Malonyl-[acyl-carrier protein] → 3-Oxotetradecanoyl-[acyl-carrier protein] + acyl carrier protein + CO2 | cytoplasm | 2.3.1.41 | (HMPREF1207_RS17615 or HMPREF1207_RS00285 or HMPREF1207_RS03795 or HMPREF1207_RS02515) and (HMPREF1207_RS03815 or HMPREF1207_RS06915) | -
3-oxoacyl-[acyl-carrier-protein] reductase (n-C14:0) | 3-Oxotetradecanoyl-[acyl-carrier protein] + H+ + NADPH ⇌ (R)-3-Hydroxytetradecanoyl-[acyl-carrier protein] + NADP+ | cytoplasm | 1.1.1.100 | HMPREF1207_RS15535 or HMPREF1207_RS00540 or HMPREF1207_RS03290 or HMPREF1207_RS27485 or HMPREF1207_RS15045 or HMPREF1207_RS25420 or HMPREF1207_RS23085 or HMPREF1207_RS12490 or HMPREF1207_RS26330 or HMPREF1207_RS24010 or HMPREF1207_RS12690 or HMPREF1207_RS03805 or HMPREF1207_RS01275 or HMPREF1207_RS16220 or HMPREF1207_RS28765 or HMPREF1207_RS12685 or HMPREF1207_RS01745 or HMPREF1207_RS26430 or HMPREF1207_RS08590 or HMPREF1207_RS12710 or HMPREF1207_RS22055 or HMPREF1207_RS07530 or HMPREF1207_RS08340 or HMPREF1207_RS17630 or HMPREF1207_RS12800 or HMPREF1207_RS16070 | -
12-methyl-trans-tridec-2-enoyl-ACPNAD+ oxidoreductase (A-specific) | 12-methyl-trans-tridec-2-enoyl-ACP + H+ + NADH → 12-methyl-tridecanoyl-ACP + NAD+ | cytoplasm | 1.3.1.9 | HMPREF1207_RS09475 | -
12-methyl-tridecanoyl-ACPmalonyl-[acyl-carrier-protein] C-acyltransferase (decarboxylating) | 12-methyl-tridecanoyl-ACP + H+ + Malonyl-[acyl-carrier protein] → 14-methyl-3-oxo-pentadecanoyl-ACP + acyl carrier protein + CO2 | cytoplasm | 2.3.1.41 | (HMPREF1207_RS03815 or HMPREF1207_RS06915) and (HMPREF1207_RS17615 or HMPREF1207_RS00285 or HMPREF1207_RS03795 or HMPREF1207_RS02515) | -
14-methyl-3-oxo-pentadecanoyl-ACPNADP+ oxidoreductase | 14-methyl-3-oxo-pentadecanoyl-ACP + H+ + NADPH ⇌ 14-methyl-3-hydroxy-pentadecanoyl-ACP + NADP+ | cytoplasm | 1.1.1.100 | HMPREF1207_RS16070 or HMPREF1207_RS12800 or HMPREF1207_RS22055 or HMPREF1207_RS08340 or HMPREF1207_RS07530 or HMPREF1207_RS17630 or HMPREF1207_RS08590 or HMPREF1207_RS12710 or HMPREF1207_RS26430 or HMPREF1207_RS01745 or HMPREF1207_RS03805 or HMPREF1207_RS16220 or HMPREF1207_RS12685 or HMPREF1207_RS28765 or HMPREF1207_RS01275 or HMPREF1207_RS12690 or HMPREF1207_RS26330 or HMPREF1207_RS24010 or HMPREF1207_RS12490 or HMPREF1207_RS23085 or HMPREF1207_RS25420 or HMPREF1207_RS15535 or HMPREF1207_RS00540 or HMPREF1207_RS15045 or HMPREF1207_RS27485 or HMPREF1207_RS03290 | -
enoyl-[acyl-carrier-protein] reductase (NADH) (n-C14:0) | H+ + NADH + trans-Tetradec-2-enoyl-[acyl-carrier protein] → Myristoyl-ACP (n-C14:0ACP) + NAD+ | cytoplasm | 1.3.1.9 | HMPREF1207_RS09475 | -
3-oxoacyl-[acyl-carrier-protein] synthase (n-C16:0) | H+ + Malonyl-[acyl-carrier protein] + Myristoyl-ACP (n-C14:0ACP) → 3-Oxohexadecanoyl-[acyl-carrier protein] + acyl carrier protein + CO2 | cytoplasm | 2.3.1.41 | (HMPREF1207_RS17615 or HMPREF1207_RS00285 or HMPREF1207_RS02515 or HMPREF1207_RS03795) and (HMPREF1207_RS03815 or HMPREF1207_RS06915) | -
3-oxoacyl-[acyl-carrier-protein] reductase (n-C16:0) | 3-Oxohexadecanoyl-[acyl-carrier protein] + H+ + NADPH ⇌ R-3-hydroxypalmitoyl-[acyl-carrier protein] + NADP+ | cytoplasm | 1.1.1.100 | HMPREF1207_RS08340 or HMPREF1207_RS22055 or HMPREF1207_RS07530 or HMPREF1207_RS17630 or HMPREF1207_RS12800 or HMPREF1207_RS16070 or HMPREF1207_RS26430 or HMPREF1207_RS08590 or HMPREF1207_RS12710 or HMPREF1207_RS26330 or HMPREF1207_RS24010 or HMPREF1207_RS12690 or HMPREF1207_RS03805 or HMPREF1207_RS16220 or HMPREF1207_RS28765 or HMPREF1207_RS12685 or HMPREF1207_RS01275 or HMPREF1207_RS01745 or HMPREF1207_RS00540 or HMPREF1207_RS15535 or HMPREF1207_RS27485 or HMPREF1207_RS03290 or HMPREF1207_RS15045 or HMPREF1207_RS25420 or HMPREF1207_RS23085 or HMPREF1207_RS12490 | -
14-methyl-trans-pentadec-2-enoyl-ACPNAD+ oxidoreductase (A-specific) | 14-methyl-trans-pentadec-2-enoyl-ACP + H+ + NADH → 14-methyl-pentadecanoyl-ACP + NAD+ | cytoplasm | 1.3.1.9 | HMPREF1207_RS09475 | -
enoyl-[acyl-carrier-protein] reductase (NADH) (n-C16:0) | H+ + NADH + trans-Hexadec-2-enoyl-[acyl-carrier protein] → NAD+ + Palmitoyl-ACP (n-C16:0ACP) | cytoplasm | 1.3.1.9 | HMPREF1207_RS09475 | -
3-oxoacyl-[acyl-carrier-protein] synthase (n-C18:0) | H+ + Malonyl-[acyl-carrier protein] + Palmitoyl-ACP (n-C16:0ACP) → 3-Oxooctadecanoyl-[acyl-carrier protein] + acyl carrier protein + CO2 | cytoplasm | 2.3.1.41 | (HMPREF1207_RS06915 or HMPREF1207_RS03815) and (HMPREF1207_RS17615 or HMPREF1207_RS00285 or HMPREF1207_RS02515 or HMPREF1207_RS03795) | -
3-oxoacyl-[acyl-carrier-protein] reductase (n-C18:0) | 3-Oxooctadecanoyl-[acyl-carrier protein] + H+ + NADPH ⇌ (R)-3-Hydroxyoctadecanoyl-[acyl-carrier protein] + NADP+ | cytoplasm | 1.1.1.100 | HMPREF1207_RS12800 or HMPREF1207_RS17630 or HMPREF1207_RS08340 or HMPREF1207_RS22055 or HMPREF1207_RS07530 or HMPREF1207_RS16070 or HMPREF1207_RS26430 or HMPREF1207_RS12710 or HMPREF1207_RS08590 or HMPREF1207_RS12690 or HMPREF1207_RS24010 or HMPREF1207_RS26330 or HMPREF1207_RS01745 or HMPREF1207_RS28765 or HMPREF1207_RS16220 or HMPREF1207_RS01275 or HMPREF1207_RS12685 or HMPREF1207_RS03805 or HMPREF1207_RS03290 or HMPREF1207_RS27485 or HMPREF1207_RS15045 or HMPREF1207_RS00540 or HMPREF1207_RS15535 or HMPREF1207_RS12490 or HMPREF1207_RS23085 or HMPREF1207_RS25420 | -
enoyl-[acyl-carrier-protein] reductase (NADH) (n-C18:0) | H+ + NADH + trans-octadec-2-enoyl-[acyl-carrier protein] → NAD+ + Octadecanoyl-ACP (n-C18:0ACP) | cytoplasm | 1.3.1.9 | HMPREF1207_RS09475 | -
enoyl-[acyl-carrier-protein] reductase (NADH) (n-C4:0) | But-2-enoyl-[acyl-carrier protein] + H+ + NADH → Butyryl-ACP (n-C4:0ACP) + NAD+ | cytoplasm | 1.3.1.9 | HMPREF1207_RS09475 | -
3-oxoacyl-[acyl-carrier-protein] synthase (n-C6:0) | Butyryl-ACP (n-C4:0ACP) + H+ + Malonyl-[acyl-carrier protein] → 3-Oxohexanoyl-[acyl-carrier protein] + acyl carrier protein + CO2 | cytoplasm | 2.3.1.41 | (HMPREF1207_RS17615 or HMPREF1207_RS00285 or HMPREF1207_RS02515 or HMPREF1207_RS03795) and (HMPREF1207_RS06915 or HMPREF1207_RS03815) | -
3-oxoacyl-[acyl-carrier-protein] reductase (n-C6:0) | 3-Oxohexanoyl-[acyl-carrier protein] + H+ + NADPH ⇌ (R)-3-Hydroxyhexanoyl-[acyl-carrier protein] + NADP+ | cytoplasm | 1.1.1.100 | HMPREF1207_RS16070 or HMPREF1207_RS08340 or HMPREF1207_RS22055 or HMPREF1207_RS07530 or HMPREF1207_RS17630 or HMPREF1207_RS12800 or HMPREF1207_RS08590 or HMPREF1207_RS12710 or HMPREF1207_RS26430 or HMPREF1207_RS03805 or HMPREF1207_RS01275 or HMPREF1207_RS16220 or HMPREF1207_RS28765 or HMPREF1207_RS12685 or HMPREF1207_RS01745 or HMPREF1207_RS26330 or HMPREF1207_RS24010 or HMPREF1207_RS12690 or HMPREF1207_RS25420 or HMPREF1207_RS23085 or HMPREF1207_RS12490 or HMPREF1207_RS00540 or HMPREF1207_RS15535 or HMPREF1207_RS27485 or HMPREF1207_RS15045 or HMPREF1207_RS03290 | -
4-methyl-trans-pent-2-enoyl-ACPNAD+ oxidoreductase (A-specific) | 4-methyl-trans-pent-2-enoyl-ACP + H+ + NADH → 4-methyl-pentanoyl-ACP + NAD+ | cytoplasm | 1.3.1.9 | HMPREF1207_RS09475 | -
4-methyl-pentanoyl-ACPmalonyl-[acyl-carrier-protein] C-acyltransferase (decarboxylating) | 4-methyl-pentanoyl-ACP + H+ + Malonyl-[acyl-carrier protein] → 6-methyl-3-oxo-heptanoyl-ACP + acyl carrier protein + CO2 | cytoplasm | 2.3.1.41 | (HMPREF1207_RS06915 or HMPREF1207_RS03815) and (HMPREF1207_RS17615 or HMPREF1207_RS00285 or HMPREF1207_RS02515 or HMPREF1207_RS03795) | -
6-methyl-3-oxo-heptanoyl-ACPNADP+ oxidoreductase | 6-methyl-3-oxo-heptanoyl-ACP + H+ + NADPH ⇌ 6-methyl-3-hydroxy-heptanoyl-ACP + NADP+ | cytoplasm | 1.1.1.100 | HMPREF1207_RS08590 or HMPREF1207_RS12710 or HMPREF1207_RS26430 or HMPREF1207_RS16070 or HMPREF1207_RS12800 or HMPREF1207_RS07530 or HMPREF1207_RS22055 or HMPREF1207_RS08340 or HMPREF1207_RS17630 or HMPREF1207_RS12490 or HMPREF1207_RS23085 or HMPREF1207_RS25420 or HMPREF1207_RS00540 or HMPREF1207_RS15535 or HMPREF1207_RS27485 or HMPREF1207_RS03290 or HMPREF1207_RS15045 or HMPREF1207_RS01745 or HMPREF1207_RS03805 or HMPREF1207_RS28765 or HMPREF1207_RS16220 or HMPREF1207_RS12685 or HMPREF1207_RS01275 or HMPREF1207_RS12690 or HMPREF1207_RS26330 or HMPREF1207_RS24010 | -
enoyl-[acyl-carrier-protein] reductase (NADH) (n-C6:0) | H+ + NADH + trans-Hex-2-enoyl-[acyl-carrier protein] → Hexanoyl-ACP (n-C6:0ACP) + NAD+ | cytoplasm | 1.3.1.9 | HMPREF1207_RS09475 | -
3-oxoacyl-[acyl-carrier-protein] synthase (n-C8:0) | H+ + Hexanoyl-ACP (n-C6:0ACP) + Malonyl-[acyl-carrier protein] → 3-Oxooctanoyl-[acyl-carrier protein] + acyl carrier protein + CO2 | cytoplasm | 2.3.1.41 | (HMPREF1207_RS17615 or HMPREF1207_RS00285 or HMPREF1207_RS02515 or HMPREF1207_RS03795) and (HMPREF1207_RS03815 or HMPREF1207_RS06915) | -
3-oxoacyl-[acyl-carrier-protein] reductase (n-C8:0) | 3-Oxooctanoyl-[acyl-carrier protein] + H+ + NADPH ⇌ (R)-3-Hydroxyoctanoyl-[acyl-carrier protein] + NADP+ | cytoplasm | 1.1.1.100 | HMPREF1207_RS16070 or HMPREF1207_RS17630 or HMPREF1207_RS07530 or HMPREF1207_RS22055 or HMPREF1207_RS08340 or HMPREF1207_RS12800 or HMPREF1207_RS12710 or HMPREF1207_RS08590 or HMPREF1207_RS26430 or HMPREF1207_RS16220 or HMPREF1207_RS12685 or HMPREF1207_RS28765 or HMPREF1207_RS01275 or HMPREF1207_RS03805 or HMPREF1207_RS01745 or HMPREF1207_RS24010 or HMPREF1207_RS26330 or HMPREF1207_RS12690 or HMPREF1207_RS25420 or HMPREF1207_RS23085 or HMPREF1207_RS12490 or HMPREF1207_RS03290 or HMPREF1207_RS27485 or HMPREF1207_RS15045 or HMPREF1207_RS15535 or HMPREF1207_RS00540 | -
6-methyl-trans-hept-2-enoyl-ACPNAD+ oxidoreductase (A-specific) | 6-methyl-trans-hept-2-enoyl-ACP + H+ + NADH → 6-methyl-heptanoyl-ACP + NAD+ | cytoplasm | 1.3.1.9 | HMPREF1207_RS09475 | -
6-methyl-heptanoyl-ACPmalonyl-[acyl-carrier-protein] C-acyltransferase (decarboxylating) | 6-methyl-heptanoyl-ACP + H+ + Malonyl-[acyl-carrier protein] → 8-methyl-3-oxo-nonanoyl-ACP + acyl carrier protein + CO2 | cytoplasm | 2.3.1.41 | (HMPREF1207_RS06915 or HMPREF1207_RS03815) and (HMPREF1207_RS17615 or HMPREF1207_RS00285 or HMPREF1207_RS02515 or HMPREF1207_RS03795) | -
8-methyl-3-oxo-nonanoyl-ACPNADP+ oxidoreductase | 8-methyl-3-oxo-nonanoyl-ACP + H+ + NADPH ⇌ 8-methyl-3-hydroxy-nonanoyl-ACP + NADP+ | cytoplasm | 1.1.1.100 | HMPREF1207_RS12690 or HMPREF1207_RS26330 or HMPREF1207_RS24010 or HMPREF1207_RS01745 or HMPREF1207_RS03805 or HMPREF1207_RS16220 or HMPREF1207_RS28765 or HMPREF1207_RS01275 or HMPREF1207_RS12685 or HMPREF1207_RS00540 or HMPREF1207_RS15535 or HMPREF1207_RS03290 or HMPREF1207_RS27485 or HMPREF1207_RS15045 or HMPREF1207_RS12490 or HMPREF1207_RS23085 or HMPREF1207_RS25420 or HMPREF1207_RS12800 or HMPREF1207_RS08340 or HMPREF1207_RS22055 or HMPREF1207_RS07530 or HMPREF1207_RS17630 or HMPREF1207_RS16070 or HMPREF1207_RS26430 or HMPREF1207_RS08590 or HMPREF1207_RS12710 | -
enoyl-[acyl-carrier-protein] reductase (NADH) (n-C8:0) | H+ + NADH + trans-Oct-2-enoyl-[acyl-carrier protein] → NAD+ + Octanoyl-ACP (n-C8:0ACP) | cytoplasm | 1.3.1.9 | HMPREF1207_RS09475 | -
3-oxoacyl-[acyl-carrier-protein] synthase (n-C10:0) | H+ + Malonyl-[acyl-carrier protein] + Octanoyl-ACP (n-C8:0ACP) → 3-Oxodecanoyl-[acyl-carrier protein] + acyl carrier protein + CO2 | cytoplasm | 2.3.1.41 | (HMPREF1207_RS17615 or HMPREF1207_RS02515 or HMPREF1207_RS03795 or HMPREF1207_RS00285) and (HMPREF1207_RS03815 or HMPREF1207_RS06915) | -
3-oxoacyl-[acyl-carrier-protein] reductase (n-C10:0) | 3-Oxodecanoyl-[acyl-carrier protein] + H+ + NADPH ⇌ (R)-3-Hydroxydecanoyl-[acyl-carrier protein] + NADP+ | cytoplasm | 1.1.1.100 | HMPREF1207_RS17630 or HMPREF1207_RS22055 or HMPREF1207_RS08340 or HMPREF1207_RS07530 or HMPREF1207_RS12800 or HMPREF1207_RS16070 or HMPREF1207_RS26430 or HMPREF1207_RS12710 or HMPREF1207_RS08590 or HMPREF1207_RS24010 or HMPREF1207_RS26330 or HMPREF1207_RS12690 or HMPREF1207_RS16220 or HMPREF1207_RS01275 or HMPREF1207_RS12685 or HMPREF1207_RS28765 or HMPREF1207_RS03805 or HMPREF1207_RS01745 or HMPREF1207_RS27485 or HMPREF1207_RS03290 or HMPREF1207_RS15045 or HMPREF1207_RS15535 or HMPREF1207_RS00540 or HMPREF1207_RS25420 or HMPREF1207_RS23085 or HMPREF1207_RS12490 | -
8-methyl-trans-non-2-enoyl-ACPNAD+ oxidoreductase (A-specific) | 8-methyl-trans-non-2-enoyl-ACP + H+ + NADH → 8-methyl-nonanoyl-ACP + NAD+ | cytoplasm | 1.3.1.9 | HMPREF1207_RS09475 | -
8-methyl-nonanoyl-ACPmalonyl-[acyl-carrier-protein] C-acyltransferase (decarboxylating) | 8-methyl-nonanoyl-ACP + H+ + Malonyl-[acyl-carrier protein] → 10-methyl-3-oxo-undecanoyl-ACP + acyl carrier protein + CO2 | cytoplasm | 2.3.1.41 | (HMPREF1207_RS03795 or HMPREF1207_RS02515 or HMPREF1207_RS00285 or HMPREF1207_RS17615) and (HMPREF1207_RS06915 or HMPREF1207_RS03815) | -
10-methyl-3-oxo-undecanoyl-ACPNADP+ oxidoreductase | 10-methyl-3-oxo-undecanoyl-ACP + H+ + NADPH ⇌ 10-methyl-3-hydroxy-undecanoyl-ACP + NADP+ | cytoplasm | 1.1.1.100 | HMPREF1207_RS12490 or HMPREF1207_RS23085 or HMPREF1207_RS25420 or HMPREF1207_RS00540 or HMPREF1207_RS15535 or HMPREF1207_RS15045 or HMPREF1207_RS27485 or HMPREF1207_RS03290 or HMPREF1207_RS01745 or HMPREF1207_RS03805 or HMPREF1207_RS12685 or HMPREF1207_RS16220 or HMPREF1207_RS28765 or HMPREF1207_RS01275 or HMPREF1207_RS12690 or HMPREF1207_RS26330 or HMPREF1207_RS24010 or HMPREF1207_RS08590 or HMPREF1207_RS12710 or HMPREF1207_RS26430 or HMPREF1207_RS16070 or HMPREF1207_RS12800 or HMPREF1207_RS07530 or HMPREF1207_RS22055 or HMPREF1207_RS08340 or HMPREF1207_RS17630 | -
2-Methylprop-2-enoyl-CoA (2-Methylbut-2-enoyl-CoA) | 2-methylcrotonoyl-CoA(4-) + H2O ⇌ (2S,3S)-3-hydroxy-2-methylbutanoyl-CoA(4-) | cytoplasm | 4.2.1.17 | HMPREF1207_RS03070 | -
3-hydroxyacyl-CoA dehydrogenase (2-Methylacetoacetyl-CoA) | (2S,3S)-3-hydroxy-2-methylbutanoyl-CoA(4-) + NAD+ ⇌ 2-methylacetoacetyl-CoA(4-) + H+ + NADH | cytoplasm | 1.1.1.35 | HMPREF1207_RS03070 and (HMPREF1207_RS22660 or HMPREF1207_RS03070) | -
Fatty-Acid- Coenzyme A Ligase (Tetradecanoate) | ATP + CoA + tetradecanoate (n-C14:0) → AMP + Diphosphate + Tetradecanoyl-CoA (n-C14:0CoA) | cytoplasm | 6.2.1.3 | HMPREF1207_RS08950 or HMPREF1207_RS17580 or HMPREF1207_RS24605 or HMPREF1207_RS01070 or HMPREF1207_RS03055 or HMPREF1207_RS27170 or HMPREF1207_RS24600 | -
C160 Fatty Acid Activation | ATP + CoA + Hexadecanoate (n-C16:0) → AMP + Palmitoyl-CoA (n-C16:0CoA) + Diphosphate | cytoplasm | 6.2.1.3 | HMPREF1207_RS24605 or HMPREF1207_RS27170 or HMPREF1207_RS24600 or HMPREF1207_RS03055 or HMPREF1207_RS01070 or HMPREF1207_RS17580 or HMPREF1207_RS08950 | -
Fatty-Acid- Coenzyme A Ligase (Hexadecenoate) | ATP + CoA + Hexadecenoate (n-C16:1) ⇌ AMP + Hexadecenoyl-CoA (n-C16:1CoA) + Diphosphate | cytoplasm | - | HMPREF1207_RS01070 or HMPREF1207_RS03055 or HMPREF1207_RS27170 or HMPREF1207_RS24600 or HMPREF1207_RS24605 or HMPREF1207_RS17580 or HMPREF1207_RS08950 | -
C180 Fatty Acid Activation | ATP + CoA + octadecanoate (n-C18:0) → AMP + Diphosphate + Stearoyl-CoA (n-C18:0CoA) | cytoplasm | 6.2.1.3 | HMPREF1207_RS08950 or HMPREF1207_RS17580 or HMPREF1207_RS03055 or HMPREF1207_RS27170 or HMPREF1207_RS24600 or HMPREF1207_RS01070 or HMPREF1207_RS24605 | -
C181 Fatty Acid Activation | ATP + CoA + octadecenoate (n-C18:1) → AMP + Octadecenoyl-CoA (n-C18:1CoA) + Diphosphate | cytoplasm | 6.2.1.3 | HMPREF1207_RS17580 or HMPREF1207_RS08950 or HMPREF1207_RS24605 or HMPREF1207_RS01070 or HMPREF1207_RS27170 or HMPREF1207_RS03055 or HMPREF1207_RS24600 | -
fatty-acid--CoA ligase (ANTEISO15) | ATP + CoA + Fatty acid (Anteiso-C15:0) ⇌ fa4coa,Anteiso-C15:0 CoA Anteisopentadecanoyl-CoA + AMP + Diphosphate | cytoplasm | 6.2.1.3 | HMPREF1207_RS24605 or HMPREF1207_RS01070 or HMPREF1207_RS24600 or HMPREF1207_RS27170 or HMPREF1207_RS03055 or HMPREF1207_RS08950 or HMPREF1207_RS17580 | -
fatty-acid--CoA ligase (ANTEISO17) | ATP + CoA + Fatty acid (Anteiso-C17:0) ⇌ fa12coa,Anteiso-C17:0 CoA Anteisoheptadecanoyl-CoA + AMP + Diphosphate | cytoplasm | 6.2.1.3 | HMPREF1207_RS01070 or HMPREF1207_RS27170 or HMPREF1207_RS24600 or HMPREF1207_RS03055 or HMPREF1207_RS24605 or HMPREF1207_RS08950 or HMPREF1207_RS17580 | -
fatty-acid--CoA ligase (ISO14) | ATP + CoA + Fatty acid (Iso-C14:0) ⇌ AMP + fa1coa,Iso-C14:0 CoA Isotetradecanoyl-CoA + Diphosphate | cytoplasm | 6.2.1.3 | HMPREF1207_RS24605 or HMPREF1207_RS03055 or HMPREF1207_RS27170 or HMPREF1207_RS24600 or HMPREF1207_RS01070 or HMPREF1207_RS08950 or HMPREF1207_RS17580 | -
fatty-acid--CoA ligase (ISO15) | ATP + CoA + Fatty acid (Iso-C15:0) ⇌ AMP + fa3coa,Iso-C15:0 CoA Isopentadecanoyl-CoA + Diphosphate | cytoplasm | 6.2.1.3 | HMPREF1207_RS24600 or HMPREF1207_RS27170 or HMPREF1207_RS03055 or HMPREF1207_RS01070 or HMPREF1207_RS24605 or HMPREF1207_RS08950 or HMPREF1207_RS17580 | -
fatty-acid--CoA ligase (ISO16) | ATP + CoA + Fatty acid (iso-C16:0) ⇌ AMP + fa6coa,Iso-C16:0 CoA Isohexadecanoyl-CoA + Diphosphate | cytoplasm | 6.2.1.3 | HMPREF1207_RS08950 or HMPREF1207_RS17580 or HMPREF1207_RS01070 or HMPREF1207_RS03055 or HMPREF1207_RS27170 or HMPREF1207_RS24600 or HMPREF1207_RS24605 | -
fatty-acid--CoA ligase (ISO17) | ATP + CoA + Fatty acid (Iso-C17:0) ⇌ AMP + fa11coa, Iso-C17:0 CoA Isoheptadecanoyl-CoA + Diphosphate | cytoplasm | 6.2.1.3 | HMPREF1207_RS24605 or HMPREF1207_RS27170 or HMPREF1207_RS03055 or HMPREF1207_RS24600 or HMPREF1207_RS01070 or HMPREF1207_RS08950 or HMPREF1207_RS17580 | -
3-hydroxyacyl-CoA dehydrogenase (acetoacetyl-CoA) | Acetoacetyl-CoA + H+ + NADH ⇌ (S)-3-hydroxybutanoyl-CoA(4-) + NAD+ | cytoplasm | 1.1.1.35 | (HMPREF1207_RS22660 or HMPREF1207_RS03070) and HMPREF1207_RS03070 | -
3-hydroxyacyl-CoA dehydrogenase (3-oxohexanoyl-CoA) | 3-Oxohexanoyl-CoA + H+ + NADH ⇌ (S)-3-Hydroxyhexanoyl-CoA + NAD+ | cytoplasm | 1.1.1.35 | HMPREF1207_RS03070 and (HMPREF1207_RS03070 or HMPREF1207_RS22660) | -
3-hydroxyacyl-CoA dehydrogenase (3-oxooctanoyl-CoA) | 3-Oxooctanoyl-CoA + H+ + NADH ⇌ (S)-3-Hydroxyoctanoyl-CoA + NAD+ | cytoplasm | 1.1.1.35 | HMPREF1207_RS03070 and (HMPREF1207_RS03070 or HMPREF1207_RS22660) | -
3-hydroxyacyl-CoA dehydrogenase (3-oxodecanoyl-CoA) | 3-Oxodecanoyl-CoA + H+ + NADH ⇌ (S)-3-Hydroxydecanoyl-CoA + NAD+ | cytoplasm | 1.1.1.35 | HMPREF1207_RS03070 and (HMPREF1207_RS22660 or HMPREF1207_RS03070) | -
3-hydroxyacyl-CoA dehydrogenase (3-oxododecanoyl-CoA) | 3-Oxododecanoyl-CoA + H+ + NADH ⇌ (S)-3-Hydroxydodecanoyl-CoA + NAD+ | cytoplasm | 1.1.1.35 | (HMPREF1207_RS22660 or HMPREF1207_RS03070) and HMPREF1207_RS03070 | -
3-hydroxyacyl-CoA dehydrogenase (3-oxotetradecanoyl-CoA) | 3-Oxotetradecanoyl-CoA + H+ + NADH ⇌ (S)-3-Hydroxytetradecanoyl-CoA + NAD+ | cytoplasm | 1.1.1.35 | HMPREF1207_RS03070 and (HMPREF1207_RS22660 or HMPREF1207_RS03070) | -
3-hydroxyacyl-CoA dehydrogenase (3-oxohexadecanoyl-CoA) | 3-oxopalmitoyl-CoA(4-) + H+ + NADH ⇌ (S)-3-Hydroxyhexadecanoyl-CoA + NAD+ | cytoplasm | 1.1.1.35 | HMPREF1207_RS03070 and (HMPREF1207_RS03070 or HMPREF1207_RS22660) | -
3-hydroxyadipyl-CoA dehydrogenase (NADH) | (3S)-3-Hydroxyadipyl-CoA + NAD+ → H+ + NADH + 3-Oxoadipyl-CoA | cytoplasm | 1.1.1.35 | HMPREF1207_RS03070 and (HMPREF1207_RS03070 or HMPREF1207_RS22660) | -
beta-ketoacyl-ACP synthase | Acetyl-ACP + H+ + Malonyl-[acyl-carrier protein] → acyl carrier protein + Acetoacetyl-ACP + CO2 | cytoplasm | 2.3.1.41 | (HMPREF1207_RS06915 or HMPREF1207_RS03815) and (HMPREF1207_RS02515 or HMPREF1207_RS03795 or HMPREF1207_RS00285 or HMPREF1207_RS17615) | -
3-oxoacyl-[acyl-carrier-protein] reductase (n-C4:0) | Acetoacetyl-ACP + H+ + NADPH ⇌ (3R)-3-Hydroxyacyl-[acyl-carrier protein] + NADP+ | cytoplasm | 1.1.1.100 | HMPREF1207_RS08590 or HMPREF1207_RS12710 or HMPREF1207_RS26430 or HMPREF1207_RS16070 or HMPREF1207_RS12800 or HMPREF1207_RS07530 or HMPREF1207_RS22055 or HMPREF1207_RS08340 or HMPREF1207_RS17630 or HMPREF1207_RS23085 or HMPREF1207_RS12490 or HMPREF1207_RS25420 or HMPREF1207_RS00540 or HMPREF1207_RS15535 or HMPREF1207_RS03290 or HMPREF1207_RS27485 or HMPREF1207_RS15045 or HMPREF1207_RS01745 or HMPREF1207_RS03805 or HMPREF1207_RS28765 or HMPREF1207_RS16220 or HMPREF1207_RS01275 or HMPREF1207_RS12685 or HMPREF1207_RS12690 or HMPREF1207_RS26330 or HMPREF1207_RS24010 | -

Subsystem: Fatty acid synthesis